One subsystem of RA5 (SystemsBioinformatics/pub-data), a genome-scale metabolic model of Pseudomonas putida KT2440: 25 reactions and 62 genes.

- ATP + Pyruvate <-> ADP + Phosphoenolpyruvate in the system. ATP:pyruvate 2-O-phosphotransferase (EC 2.7.1.40), encoded by PP_1362 or PP_4301.
- 2-Phospho-D-glycerate <-> H2O + Phosphoenolpyruvate in the system. 2-phospho-D-glycerate hydro-lyase (phosphoenolpyruvate-forming) (EC 4.2.1.11), encoded by PP_1612.
- NAD+ + Ethanol <-> NADH + H+ + Acetaldehyde in the system. ethanol:NAD+ oxidoreductase (EC 1.1.1.1, 1.1.1.71), encoded by PP_1616 or PP_3839 or PP_5210 or PP_2988 or PP_4760 or PP_2962 or PP_0072 or PP_2426 or PP_1720 or PP_2953 or PP_3606 or PP_2803 or PP_2682 or PP_2049.
- H2O + NAD+ + Acetaldehyde <-> NADH + Acetate + H+ in the system. Acetaldehyde:NAD+ oxidoreductase (EC 1.2.1.3, 1.2.1.5), encoded by PP_2487 or PP_3646 or PP_1948 or PP_0708 or PP_5372 or PP_2694 or PP_5120 or PP_5258.
- ATP + CoA + Acetate <-> ADP + Orthophosphate + Acetyl-CoA in the system. Acetate:CoA ligase (ADP-forming) (EC 6.2.1.13), encoded by PP_3724.
- ATP + CoA + Acetate <-> Diphosphate + AMP + Acetyl-CoA in the system. Acetate:CoA ligase (AMP-forming) (EC 6.2.1.1), encoded by PP_4702 or PP_4487 or PP_2213.
- Acetyl-CoA + Enzyme N6-(dihydrolipoyl)lysine <-> CoA + [Dihydrolipoyllysine-residue acetyltransferase] S-acetyldihydrolipoyllysine in the system. acetyl-CoA:enzyme N6-(dihydrolipoyl)lysine S-acetyltransferase (EC 2.3.1.12), encoded by PP_0338 or PP_4403.
- 2-(alpha-Hydroxyethyl)thiamine diphosphate + Enzyme N6-(lipoyl)lysine <-> Thiamin diphosphate + [Dihydrolipoyllysine-residue acetyltransferase] S-acetyldihydrolipoyllysine in the system. 2-(alpha-Hydroxyethyl)thiamine diphosphate:lipoamide (EC 1.2.4.1), encoded by PP_0555 or PP_4402 or PP_0554 or PP_0339.
- Pyruvate + Thiamin diphosphate <-> CO2 + 2-(alpha-Hydroxyethyl)thiamine diphosphate in the system. pyruvate:thiamin diphosphate acetaldehydetransferase (decarboxylating) (EC 1.2.4.1, 2.2.1.6, 4.1.1.1), encoded by PP_4680 or PP_1157 or PP_3365 or PP_0555 or PP_4402 or PP_0554 or PP_0339 or PP_4679.
- H2O + NADP+ + Acetaldehyde <-> NADPH + Acetate + H+ in the system. Acetaldehyde:NADP+ oxidoreductase (EC 1.2.1.4, 1.2.1.5, 1.2.1.-), encoded by PP_2487 or PP_0545 or PP_2680 or PP_5120.
- 2 Ferricytochrome c + Ethanol <-> 2 H+ + Acetaldehyde + 2 Ferrocytochrome c in the system. ethanol:cytochrome c oxidoreductase (EC 1.1.2.8), encoded by PP_2679 or PP_2674.
- D-Glucose 1-phosphate <-> alpha-D-Glucose 6-phosphate in the system. alpha-D-Glucose 1-phosphate 1,6-phosphomutase (EC 5.4.2.2, 5.4.2.5), encoded by PP_3578 or PP_5288 or PP_1777.
- ATP + alpha-D-Glucose <-> ADP + alpha-D-Glucose 6-phosphate in the system. ATP:alpha-D-glucose 6-phosphotransferase (EC 2.7.1.1, 2.7.1.2), encoded by PP_1011.
- alpha-D-Glucose 6-phosphate <-> beta-D-Glucose 6-phosphate in the system. alpha-D-Glucose 6-phosphate ketol-isomerase (EC 5.1.3.15, 5.3.1.9), encoded by PP_5332 or PP_4701 or PP_1808.
- ATP + beta-D-Glucose <-> ADP + beta-D-Glucose 6-phosphate in the system. ATP:beta-D-glucose 6-phosphotransferase (EC 2.7.1.1, 2.7.1.2), encoded by PP_1011.
- beta-D-Glucose 6-phosphate <-> beta-D-Fructose 6-phosphate in the system. beta-D-Glucose 6-phosphate ketol-isomerase (EC 5.3.1.9), encoded by PP_4701 or PP_1808.
- alpha-D-Glucose 6-phosphate <-> beta-D-Fructose 6-phosphate in the system. alpha-D-Glucose 6-phosphate ketol-isomerase (EC 5.3.1.9), encoded by PP_4701 or PP_1808.
- H2O + beta-D-Fructose 1,6-bisphosphate <-> Orthophosphate + beta-D-Fructose 6-phosphate in the system. beta-D-Fructose 1,6-bisphosphate 1-phosphohydrolase (EC 3.1.3.11), encoded by PP_5040.
- beta-D-Fructose 1,6-bisphosphate <-> Glycerone phosphate + D-Glyceraldehyde 3-phosphate in the system. beta-D-fructose-1,6-bisphosphate D-glyceraldehyde-3-phosphate-lyase (glycerone-phosphate-forming) (EC 4.1.2.13), encoded by PP_4960.
- D-Glyceraldehyde 3-phosphate <-> Glycerone phosphate in the system. D-glyceraldehyde-3-phosphate aldose-ketose-isomerase (EC 5.3.1.1), encoded by PP_4715.
- H2O + NADP+ + D-Glyceraldehyde 3-phosphate <-> NADPH + H+ + 3-Phospho-D-glycerate in the system. D-glyceraldehyde 3-phosphate:NADP+ oxidoreductase (EC 1.2.1.9, 1.2.1.90), encoded by PP_0665 or PP_3443.
- ATP + 3-Phospho-D-glycerate <-> ADP + 3-Phospho-D-glyceroyl phosphate in the system. ATP:3-phospho-D-glycerate 1-phosphotransferase (EC 2.7.2.3), encoded by PP_4963.
- NAD+ + Orthophosphate + D-Glyceraldehyde 3-phosphate <-> NADH + H+ + 3-Phospho-D-glyceroyl phosphate in the system. D-glyceraldehyde-3-phosphate:NAD+ oxidoreductase (phosphorylating) (EC 1.2.1.12, 1.2.1.59), encoded by PP_1009 or PP_2149.
- 2-Phospho-D-glycerate <-> 3-Phospho-D-glycerate in the system. D-phosphoglycerate 2,3-phosphomutase (EC 5.4.2.11, 5.4.2.12), encoded by PP_5056.
- NAD+ + Enzyme N6-(dihydrolipoyl)lysine <-> NADH + H+ + Enzyme N6-(lipoyl)lysine in the system. enzyme N6-(dihydrolipoyl)lysine:NAD+ oxidoreductase (EC 1.8.1.4), encoded by PP_5366 or PP_4187 or PP_4404.

Subsystem: Glycolysis / Gluconeogenesis